One subsystem of GCA_900637515.1 (dienerlab/2026_strain_course), a genome-scale metabolic model of an organism or community that the file does not name: 3 reactions and 1 gene.

reaction | equation | compartment | EC | gene rule | PMID
L-Leucine:2-oxoglutarate aminotransferase | 2-Oxoglutarate + L-Leucine ⇌ L-Glutamate + 4MOP | cytosol | 2.6.1.42 | LR134375_1_1157 | -
L-Valine:2-oxoglutarate aminotransferase | 2-Oxoglutarate + L-Valine ⇌ L-Glutamate + 3-Methyl-2-oxobutanoate | cytosol | 2.6.1.42 | LR134375_1_1157 | -
L-Isoleucine:2-oxoglutarate aminotransferase | 2-Oxoglutarate + L-Isoleucine ⇌ L-Glutamate + 3MOP | cytosol | 2.6.1.42 | LR134375_1_1157 | -

Subsystem: L-alanine biosynthesis I